One subsystem of AGORA2 Streptococcus agalactiae LMG 15081, a genome-scale metabolic model of Streptococcus agalactiae LMG 15081, version 2.01: 12 reactions and 13 genes.

reaction | equation | compartment | EC | gene rule | PMID
ATP:2-deoxy-5-hydroxymethylcytidine-5-diphosphate phosphotransferase | 2-Deoxy-5-hydroxymethylcytidine-5-diphosphate + ATP <=> 2-Deoxy-5-hydroxymethylcytidine-5-triphosphate + ADP | cytosol | - | ndk | -
dCMP deaminase irreversible | dCMP + H2O + H+ => dUMP + Ammonium | cytosol | - | SAG0081_RS111825 | -
5-Nucleotidase (dUMP) | dUMP + H2O => Deoxyuridine + phosphate | cytosol | 3.1.3.5, 3.1.3.89 | SAG0081_RS113515 | -
dCTP aminohydrolase (dUMP-forming) | dCTP + 2 H2O => dUMP + Ammonium + Diphosphate | cytosol | - | WP_000526762.1 or SAG0081_RS117145 | -
DUTP Diphosphatase | dUTP + H2O => dUMP + H+ + Diphosphate | cytosol | 3.6.1.-, 3.6.1.23, 3.6.1.9 | (QOR44_RS00815 or SAG0081_RS116295) or (SAG0081_RS116165 or WP_000905327.1) | -
5-Nucleotidase (UMP) | H2O + UMP => phosphate + Uridine | cytosol | 3.1.3.5 | SAG0081_RS113515 | -
Pyrimidine-Nucleoside Phosphorylase (Uracil) | phosphate + Uridine <=> alpha-D-Ribose 1-phosphate + uracil | cytosol | 2.4.2.2, 2.4.2.3 | SAG0081_RS114965 or udp or SAG0081_RS115490 | -
5-Nucleotidase (dCMP) | dCMP + H2O => Deoxycytidine + phosphate | cytosol | 3.1.3.5, 3.1.3.89 | SAG0081_RS113515 | -
Deoxycytidine Deaminase | Deoxycytidine + H2O + H+ => Deoxyuridine + Ammonium | cytosol | 3.5.4.5 | (WP_000526762.1 or SAG0081_RS117145) or SAG0081_RS120115 | -
5-Nucleotidase (CMP) | CMP + H2O => Cytidine + phosphate | cytosol | 3.1.3.5, 3.1.3.91 | SAG0081_RS113515 | -
Cytidine Deaminase | Cytidine + H2O + H+ => Ammonium + Uridine | cytosol | 3.5.4.5 | (WP_000526762.1 or SAG0081_RS117145) or SAG0081_RS120115 | -
5-Nucleotidase (dTMP) | dTMP + H2O => phosphate + Thymidine | cytosol | 3.1.3.35, 3.1.3.5, 3.1.3.89 | SAG0081_RS113515 | -

Genes: ndk, WP_000526762.1, SAG0081_RS117145, SAG0081_RS120115, SAG0081_RS111825, QOR44_RS00815, SAG0081_RS116295, SAG0081_RS116165, WP_000905327.1, SAG0081_RS113515, SAG0081_RS114965, udp, SAG0081_RS115490

Subsystem: Pyrimidine catabolism